AGORA2 Streptococcus agalactiae GB00202: Transport, extracellular (part 2 of 3)
Organism: Streptococcus agalactiae GB00202
462 reactions and 131 genes.

- Deaminated Amiodarone Glucuronide (M14) [extracellular space] + H+ [extracellular space] => Deaminated Amiodarone Glucuronide (M14) [cytosol] + H+ [cytosol]. Glucuronate transport in via proton symport Deaminated Amiodarone Glucuronide (M14), no gene assigned.
- Deaminated Amiodarone (M5) [cytosol] => Deaminated Amiodarone (M5) [extracellular space]. beta-glucuronidase reaction product export Deaminated Amiodarone (M5), no gene assigned.
- Diacetyl [cytosol] + H+ [extracellular space] => Diacetyl [extracellular space] + H+ [cytosol]. diacetyl transport out via proton antiport, no gene assigned.
- meso-2,6-Diaminoheptanedioate [extracellular space] + ATP [cytosol] + H2O [cytosol] => meso-2,6-Diaminoheptanedioate [cytosol] + ADP [cytosol] + H+ [cytosol] + phosphate [cytosol]. M-diaminopimelic acid ABC transport, no gene assigned.
- Diclofenac Acyl Glucuronide [extracellular space] + H+ [extracellular space] => Diclofenac Acyl Glucuronide [cytosol] + H+ [cytosol]. Glucuronate transport in via proton symport Diclofenac Acyl Glucuronide, no gene assigned.
- Diclofenac [cytosol] => Diclofenac [extracellular space]. beta-glucuronidase reaction product export Diclofenac, no gene assigned.
- Di-N-Desethylamiodarone Glucuronide Conjugate (DDEA_Glc) [extracellular space] + H+ [extracellular space] => Di-N-Desethylamiodarone Glucuronide Conjugate (DDEA_Glc) [cytosol] + H+ [cytosol]. Glucuronate transport in via proton symport Di-N-Desethylamiodarone Glucuronide Conjugate (DDEA_Glc), no gene assigned.
- Di-N-Desethylamiodarone (DDEA) [cytosol] => Di-N-Desethylamiodarone (DDEA) [extracellular space]. beta-glucuronidase reaction product export Di-N-Desethylamiodarone (DDEA), no gene assigned.
- Desmethylastemozole Glucuronide [extracellular space] + H+ [extracellular space] => Desmethylastemozole Glucuronide [cytosol] + H+ [cytosol]. Glucuronate transport in via proton symport Desmethylastemozole Glucuronide, no gene assigned.
- Desmethylastemizole [cytosol] => Desmethylastemizole [extracellular space]. beta-glucuronidase reaction product export Desmethylastemizole, no gene assigned.
- ATP [cytosol] + Gemcitabine [extracellular space] + H2O [cytosol] => ADP [cytosol] + Gemcitabine [cytosol] + H+ [cytosol] + phosphate [cytosol]. Gemcitabine (2,2-difluorodeoxycytidine) Purine nucleoside ABC transporter, encoded by 1154906.3.1503_25.peg or 1154906.3.1504_24.peg or 1154906.3.1505_23.peg or 1154906.3.1506_22.peg or 1154906.3.1512_23.peg.
- 2,2-Difluorodeoxyuridine [cytosol] => 2,2-Difluorodeoxyuridine [extracellular space]. 2,2-Difluorodeoxyuridine export, encoded by 1154906.3.1503_25.peg or 1154906.3.1504_24.peg or 1154906.3.1505_23.peg or 1154906.3.1506_22.peg or 1154906.3.1512_23.peg.
- Digoxin 16-Glucuronide [extracellular space] + H+ [extracellular space] => Digoxin 16-Glucuronide [cytosol] + H+ [cytosol]. Glucuronate transport in via proton symport Digoxin 16-Glucuronide, no gene assigned.
- Digoxin [cytosol] => Digoxin [extracellular space]. beta-glucuronidase reaction product export Digoxin, no gene assigned.
- Deleobuvir Glucuronide [extracellular space] + H+ [extracellular space] => Deleobuvir Glucuronide [cytosol] + H+ [cytosol]. Glucuronate transport in via proton symport Deleobuvir Glucuronide, no gene assigned.
- Deleobuvir [cytosol] => Deleobuvir [extracellular space]. beta-glucuronidase reaction product export Deleobuvir, no gene assigned.
- 5-O-Desmethyl Donepezil [cytosol] => 5-O-Desmethyl Donepezil [extracellular space]. beta-glucuronidase reaction product export 5-O-Desmethyl Donepezil, no gene assigned.
- 6-O-Desmethyldonepezil [cytosol] => 6-O-Desmethyldonepezil [extracellular space]. beta-glucuronidase reaction product export 6-O-Desmethyldonepezil, no gene assigned.
- Donepezil Metabolite M11 [extracellular space] + H+ [extracellular space] => Donepezil Metabolite M11 [cytosol] + H+ [cytosol]. Glucuronate transport in via proton symport Donepezil Metabolite M11, no gene assigned.
- Donepezil Metabolite M12 [extracellular space] + H+ [extracellular space] => Donepezil Metabolite M12 [cytosol] + H+ [cytosol]. Glucuronate transport in via proton symport Donepezil Metabolite M12, no gene assigned.
- Donepezil Metabolite M13 [extracellular space] + H+ [extracellular space] => Donepezil Metabolite M13 [cytosol] + H+ [cytosol]. Glucuronate transport in via proton symport Donepezil Metabolite M13, no gene assigned.
- Donepezil Metabolite M14 [extracellular space] + H+ [extracellular space] => Donepezil Metabolite M14 [cytosol] + H+ [cytosol]. Glucuronate transport in via proton symport Donepezil Metabolite M14, no gene assigned.
- Donepezil Metabolite M9 [cytosol] => Donepezil Metabolite M9 [extracellular space]. beta-glucuronidase reaction product export Donepezil Metabolite M9, no gene assigned.
- Etravarine Dihydroxylated Glucuronide [extracellular space] + H+ [extracellular space] => Etravarine Dihydroxylated Glucuronide [cytosol] + H+ [cytosol]. Glucuronate transport in via proton symport Etravarine Dihydroxylated Glucuronide, no gene assigned.
- Etravarine Dihydroxylated (M4, M5, M6) [cytosol] => Etravarine Dihydroxylated (M4, M5, M6) [extracellular space]. beta-glucuronidase reaction product export Etravarine Dihydroxylated (M4  M5  M6), no gene assigned.
- Dihydroxyvoriconazole Glucuronide [extracellular space] + H+ [extracellular space] => Dihydroxyvoriconazole Glucuronide [cytosol] + H+ [cytosol]. Glucuronate transport in via proton symport Dihydroxyvoriconazole Glucuronide, no gene assigned.
- Dihydroxyvoriconazole [cytosol] => Dihydroxyvoriconazole [extracellular space]. beta-glucuronidase reaction product export Dihydroxyvoriconazole, no gene assigned.
- ATP [cytosol] + 2-deoxy-D-ribose [extracellular space] + H2O [cytosol] => ADP [cytosol] + 2-deoxy-D-ribose [cytosol] + H+ [cytosol] + phosphate [cytosol]. Deoxyribose transport via ABC system, encoded by SAG0315_RS114995 and SAG0315_RS115000 and SAG0315_RS115010 and SAG0315_RS115005.
- Dextrorphan O-Glucuronide [extracellular space] + H+ [extracellular space] => Dextrorphan O-Glucuronide [cytosol] + H+ [cytosol]. Glucuronate transport in via proton symport Dextrorphan O-Glucuronide, no gene assigned.
- Dextrorphan [cytosol] => Dextrorphan [extracellular space]. beta-glucuronidase reaction product export Dextrorphan, no gene assigned.
- H+ [extracellular space] + D-lactate [extracellular space] <=> H+ [cytosol] + D-lactate [cytosol]. D-Lactate Transport via Proton Symport, no gene assigned.
- Efavirenz Glucuronide [extracellular space] + H+ [extracellular space] => Efavirenz Glucuronide [cytosol] + H+ [cytosol]. Glucuronate transport in via proton symport Efavirenz Glucuronide, no gene assigned.
- Efavirenz [cytosol] => Efavirenz [extracellular space]. beta-glucuronidase reaction product export Efavirenz, no gene assigned.
- Eltrombopag Glucuronide (M2) [extracellular space] + H+ [extracellular space] => Eltrombopag Glucuronide (M2) [cytosol] + H+ [cytosol]. Glucuronate transport in via proton symport Eltrombopag Glucuronide (M2), no gene assigned.
- Eltrombopag M3 (Glucuronide Conjugate) [extracellular space] + H+ [extracellular space] => Eltrombopag M3 (Glucuronide Conjugate) [cytosol] + H+ [cytosol]. Glucuronate transport in via proton symport Eltrombopag M3 (Glucuronide Conjugate), no gene assigned.
- Eltrombopag M4 (Glucuronide Conjugate) [extracellular space] + H+ [extracellular space] => Eltrombopag M4 (Glucuronide Conjugate) [cytosol] + H+ [cytosol]. Glucuronate transport in via proton symport Eltrombopag M4 (Glucuronide Conjugate), no gene assigned.
- Eltrombopag [cytosol] => Eltrombopag [extracellular space]. beta-glucuronidase reaction product export Eltrombopag, no gene assigned.
- Estradiol c [cytosol] => Estradiol c [extracellular space]. beta-glucuronidase reaction product export estradiol, no gene assigned.
- Estriol c [cytosol] => Estriol c [extracellular space]. beta-glucuronidase reaction product export estriol, no gene assigned.
- Estrone cytosol [cytosol] => Estrone cytosol [extracellular space]. beta-glucuronidase reaction product export estrone, no gene assigned.
- Ethanol [extracellular space] + H+ [extracellular space] <=> Ethanol [cytosol] + H+ [cytosol]. ethanol reversible transport via proton symport, no gene assigned.
- Ezetimibe Glucuronide [extracellular space] + H+ [extracellular space] => Ezetimibe Glucuronide [cytosol] + H+ [cytosol]. Glucuronate transport in via proton symport Ezetimibe Glucuronide, no gene assigned.
- Ezetimibe [cytosol] => Ezetimibe [extracellular space]. beta-glucuronidase reaction product export Ezetimibe, no gene assigned.
- ATP [cytosol] + Fe2+ [extracellular space] + H2O [cytosol] => ADP [cytosol] + Fe2+ [cytosol] + H+ [cytosol] + phosphate [cytosol]. iron (II) transport via ABC system, no gene assigned.
- ATP [cytosol] + Fe3+ [extracellular space] + H2O [cytosol] => ADP [cytosol] + Fe3+ [cytosol] + H+ [cytosol] + phosphate [cytosol]. iron (III) transport via ABC system (EC 3.6.3.30), no gene assigned.
- ATP [cytosol] + Ferrichrome [extracellular space] + H2O [cytosol] => ADP [cytosol] + Ferrichrome [cytosol] + H+ [cytosol] + phosphate [cytosol]. Ferrichrome transport via ABC module, encoded by unknown genes and SAG0315_RS116500) or (unknown gene and (SAG0315_RS111465 or SAG0315_RS116490) and unknown genes.
- ATP [cytosol] + 2 Citrate [extracellular space] + Fe3+ [extracellular space] + H2O [cytosol] => ADP [cytosol] + 2 Citrate [cytosol] + Fe3+ [cytosol] + H+ [cytosol] + phosphate [cytosol]. iron (III) dicitrate transport via ABC system, encoded by SAG0315_RS116485.
- Formate [extracellular space] <=> Formate [cytosol]. formate transport via diffusion, no gene assigned.
- D-Fructose [extracellular space] + Phosphoenolpyruvate [cytosol] => D-Fructose 1-phosphate [cytosol] + Pyruvate [cytosol]. D-fructose transport via PEP:Pyr PTS, encoded by SAG0315_RS118925 and SAG0315_RS118925 and unknown gene and (SAG0315_RS114175 or SAG0315_RS118925) and SAG0315_RS112680.
- fluvstatin-glucuronide [extracellular space] + H+ [extracellular space] => fluvstatin-glucuronide [cytosol] + H+ [cytosol]. Glucuronate transport in via proton symport fluvstatin-glucuronide, no gene assigned.
- des-isopropyl-dihydro-fluvastatin-tetranor-glucuronide [extracellular space] + H+ [extracellular space] => des-isopropyl-dihydro-fluvastatin-tetranor-glucuronide [cytosol] + H+ [cytosol]. Glucuronate transport in via proton symport des-isopropyl-dihydro-fluvastatin-tetranor-glucuronide, no gene assigned.
- des-isopropyl-dihydro-fluvastatin-tetranor [cytosol] => des-isopropyl-dihydro-fluvastatin-tetranor [extracellular space]. beta-glucuronidase reaction product export des-isopropyl-dihydro-fluvastatin-tetranor, no gene assigned.
- fluvastatin [cytosol] => fluvastatin [extracellular space]. beta-glucuronidase reaction product export fluvastatin, no gene assigned.
- galactitol [extracellular space] + Phosphoenolpyruvate [cytosol] => Galactitol 1-phosphate [cytosol] + Pyruvate [cytosol]. Galactitol transport via PEP:Pyr PTS, encoded by SAG0315_RS112680 and (SAG0315_RS113845 or SAG0315_RS115060 or SAG0315_RS115075) and SAG0315_RS115070 and (SAG0315_RS115080 or SAG0315_RS115055) and unknown gene.
- ATP [cytosol] + D-Galactose [extracellular space] + H2O [cytosol] => ADP [cytosol] + D-Galactose [cytosol] + H+ [cytosol] + phosphate [cytosol]. D-galactose transport via ABC system (EC 3.6.3.17), no gene assigned.
- D-Glucosamine [extracellular space] + Phosphoenolpyruvate [cytosol] => D-Glucosamine 6-phosphate [cytosol] + Pyruvate [cytosol]. D-glucosamine transport via PEP:Pyr PTS, encoded by SAG0315_RS112680 and unknown gene.
- ATP [cytosol] + gamma-butyrobetaine [extracellular space] + H2O [cytosol] => ADP [cytosol] + gamma-butyrobetaine [cytosol] + H+ [cytosol] + phosphate [cytosol]. gbbtn[c] ABC transport, encoded by SAG0315_RS113885 and SAG0315_RS113885 and SAG0315_RS113880.
- glucuronide-conjugate of 3-methoxy-acetaminophen [extracellular space] + H+ [extracellular space] => glucuronide-conjugate of 3-methoxy-acetaminophen [cytosol] + H+ [cytosol]. Glucuronate transport in via proton symport glucuronide-conjugate of 3-methoxy-acetaminophen, no gene assigned.
- D-glucuronate [extracellular space] + H+ [extracellular space] <=> D-glucuronate [cytosol] + H+ [cytosol]. glucuronate transport in via proton symport, no gene assigned.
- ATP [cytosol] + D-glucose [extracellular space] + H2O [cytosol] => ADP [cytosol] + D-glucose [cytosol] + H+ [cytosol] + phosphate [cytosol]. D-glucose transport via ABC system (EC 3.6.3.17), encoded by unknown genes and SAG0315_RS115100) or SAG0315_RS113560.
- D-glucose [extracellular space] + Phosphoenolpyruvate [cytosol] => D-Glucose 6-phosphate [cytosol] + Pyruvate [cytosol]. D-glucose transport via PEP:Pyr PTS, encoded by (SAG0315_RS112680 and unknown genes or (SAG0315_RS113395 and SAG0315_RS113395).
- ATP [cytosol] + L-glutamine [extracellular space] + H2O [cytosol] => ADP [cytosol] + L-glutamine [cytosol] + H+ [cytosol] + phosphate [cytosol]. L-glutamine transport via ABC system (EC 3.6.3.21), encoded by 1154906.3.1152_24.peg.
- Galantamine Glucuronide [extracellular space] + H+ [extracellular space] => Galantamine Glucuronide [cytosol] + H+ [cytosol]. Glucuronate transport in via proton symport Galantamine Glucuronide, no gene assigned.
- Galantamine [cytosol] => Galantamine [extracellular space]. beta-glucuronidase reaction product export Galantamine, no gene assigned.
- L-glutamate [extracellular space] + H+ [extracellular space] <=> L-glutamate [cytosol] + H+ [cytosol]. L-glutamate transport via proton symport, reversible, no gene assigned.
- ATP [cytosol] + Glycyl-L-asparagine [extracellular space] + H2O [cytosol] => ADP [cytosol] + Glycyl-L-asparagine [cytosol] + H+ [cytosol] + phosphate [cytosol]. Glycyl-L-asparagine transport via ABC system, encoded by SAG0315_RS119100 or (SAG0315_RS114670 or SAG0315_RS119110) or (SAG0315_RS114675 or SAG0315_RS119105) or (SAG0315_RS119120 or SAG0315_RS116640).
- ATP [cytosol] + Glycyl-L-aspartate [extracellular space] + H2O [cytosol] => ADP [cytosol] + Glycyl-L-aspartate [cytosol] + H+ [cytosol] + phosphate [cytosol]. Glycyl-L-aspartate transport via ABC system, encoded by SAG0315_RS119100 or (SAG0315_RS114670 or SAG0315_RS119110) or (SAG0315_RS114675 or SAG0315_RS119105) or (SAG0315_RS119120 or SAG0315_RS116640).
- ATP [cytosol] + glycine betaine [extracellular space] + H2O [cytosol] => ADP [cytosol] + glycine betaine [cytosol] + H+ [cytosol] + phosphate [cytosol]. Glycine betaine transport via ABC system, encoded by (SAG0315_RS113880 and SAG0315_RS113885 and SAG0315_RS113885) or SAG0315_RS117060 or SAG0315_RS0110455 or SAG0315_RS113880.
- glycine betaine [extracellular space] + H+ [extracellular space] <=> glycine betaine [cytosol] + H+ [cytosol]. Glycine betaine transport via proton symport, reversible, encoded by SAG0315_RS116005.
- Glycerol 3-phosphate [extracellular space] + H+ [extracellular space] <=> Glycerol 3-phosphate [cytosol] + H+ [cytosol]. glycerol-3-phosphate transport in via proton symport, encoded by WP_000914221.1 or SAG0315_RS111670.
- ATP [cytosol] + Gly-Cys [extracellular space] + H2O [cytosol] => ADP [cytosol] + Gly-Cys [cytosol] + H+ [cytosol] + phosphate [cytosol]. Gly-Cys ABC transporter, encoded by SAG0315_RS119100 or (SAG0315_RS119110 or SAG0315_RS114670) or (SAG0315_RS119105 or SAG0315_RS114675) or (SAG0315_RS116640 or SAG0315_RS119120).
- Glycerol [cytosol] <=> Glycerol [extracellular space]. Glycerol Transport via Channel, encoded by QOR44_RS01580 [WP_000350763.1] or SAG0315_RS117915 or SAG0315_RS111190.
- ATP [cytosol] + Glycyl-L-glutamine [extracellular space] + H2O [cytosol] => ADP [cytosol] + Glycyl-L-glutamine [cytosol] + H+ [cytosol] + phosphate [cytosol]. Glycyl-L-glutamine transport via ABC system, encoded by SAG0315_RS119100 or (SAG0315_RS119110 or SAG0315_RS114670) or (SAG0315_RS119105 or SAG0315_RS114675) or (SAG0315_RS119120 or SAG0315_RS116640).
- ATP [cytosol] + Glycyl-L-glutamate [extracellular space] + H2O [cytosol] => ADP [cytosol] + Glycyl-L-glutamate [cytosol] + H+ [cytosol] + phosphate [cytosol]. Glycyl-L-glutamate transport via ABC system, encoded by SAG0315_RS119100 or (SAG0315_RS119110 or SAG0315_RS114670) or (SAG0315_RS114675 or SAG0315_RS119105) or (SAG0315_RS116640 or SAG0315_RS119120).
- Glycylleucine [extracellular space] + H+ [extracellular space] => Glycylleucine [cytosol] + H+ [cytosol]. Transport of Glycylleucine by the Apical Pept1 Amino Acid Transporters, encoded by SAG0315_RS119100 or (SAG0315_RS114670 or SAG0315_RS119110) or (SAG0315_RS114675 or SAG0315_RS119105) or (SAG0315_RS116640 or SAG0315_RS119120).
- ATP [cytosol] + Glycyl-L-methionine [extracellular space] + H2O [cytosol] => ADP [cytosol] + Glycyl-L-methionine [cytosol] + H+ [cytosol] + phosphate [cytosol]. Glycyl-L-methionine transport via ABC system, encoded by SAG0315_RS119100 or (SAG0315_RS119110 or SAG0315_RS114670) or (SAG0315_RS114675 or SAG0315_RS119105) or (SAG0315_RS116640 or SAG0315_RS119120).
- ATP [cytosol] + Glycylphenylalanine [extracellular space] + H2O [cytosol] => ADP [cytosol] + Glycylphenylalanine [cytosol] + H+ [cytosol] + phosphate [cytosol]. Glycyl-L-phenylalanine transport via ABC system, encoded by SAG0315_RS119100 or (SAG0315_RS114670 or SAG0315_RS119110) or (SAG0315_RS119105 or SAG0315_RS114675) or (SAG0315_RS119120 or SAG0315_RS116640).
- ATP [cytosol] + Glycylproline [extracellular space] + H2O [cytosol] => ADP [cytosol] + Glycylproline [cytosol] + H+ [cytosol] + phosphate [cytosol]. Glycyl-L-proline transport via ABC system, encoded by SAG0315_RS119100 or (SAG0315_RS119110 or SAG0315_RS114670) or (SAG0315_RS114675 or SAG0315_RS119105) or (SAG0315_RS116640 or SAG0315_RS119120).
- ATP [cytosol] + Glycyl-L-tyrosine [extracellular space] + H2O [cytosol] => ADP [cytosol] + Glycyl-L-tyrosine [cytosol] + H+ [cytosol] + phosphate [cytosol]. Glycyl-L-tyrosine transport via ABC system, encoded by SAG0315_RS119100 or (SAG0315_RS119110 or SAG0315_RS114670) or (SAG0315_RS119105 or SAG0315_RS114675) or (SAG0315_RS116640 or SAG0315_RS119120).
- Gemfibrozil 1-O-Beta-Glucuronide [extracellular space] + H+ [extracellular space] => Gemfibrozil 1-O-Beta-Glucuronide [cytosol] + H+ [cytosol]. Glucuronate transport in via proton symport Gemfibrozil 1-O-Beta-Glucuronide, no gene assigned.
- M3 Glucuronide [extracellular space] + H+ [extracellular space] => M3 Glucuronide [cytosol] + H+ [cytosol]. Glucuronate transport in via proton symport M3 Glucuronide, no gene assigned.
- Gemfibrozil M3 (Benzoic Acid Metabolite) [cytosol] => Gemfibrozil M3 (Benzoic Acid Metabolite) [extracellular space]. beta-glucuronidase reaction product export Gemfibrozil M3 (Benzoic Acid Metabolite), no gene assigned.
- M2 Glucuronide [extracellular space] + H+ [extracellular space] => M2 Glucuronide [cytosol] + H+ [cytosol]. Glucuronate transport in via proton symport M2 Glucuronide, no gene assigned.
- Gemfibrozil M2 (Benzyl Alcohol Metabolite) [cytosol] => Gemfibrozil M2 (Benzyl Alcohol Metabolite) [extracellular space]. beta-glucuronidase reaction product export Gemfibrozil M2 (Benzyl Alcohol Metabolite), no gene assigned.
- M1 Glucuronide [extracellular space] + H+ [extracellular space] => M1 Glucuronide [cytosol] + H+ [cytosol]. Glucuronate transport in via proton symport M1 Glucuronide, no gene assigned.
- Gemfibrozil M1 (4-Ring Hydroxylated Metabolite) [cytosol] => Gemfibrozil M1 (4-Ring Hydroxylated Metabolite) [extracellular space]. beta-glucuronidase reaction product export Gemfibrozil M1 (4-Ring Hydroxylated Metabolite), no gene assigned.
- Gemfibrozil [cytosol] => Gemfibrozil [extracellular space]. beta-glucuronidase reaction product export Gemfibrozil, no gene assigned.
- glucuronide-thiomethyl-acetaminophen conjugate [extracellular space] + H+ [extracellular space] => glucuronide-thiomethyl-acetaminophen conjugate [cytosol] + H+ [cytosol]. Glucuronate transport in via proton symport glucuronide-thiomethyl-acetaminophen conjugate, no gene assigned.
- H2O [extracellular space] <=> H2O [cytosol]. H2O Transport via Diffusion, no gene assigned.
- ATP [cytosol] + H2O [cytosol] + Protoheme [extracellular space] => ADP [cytosol] + H+ [cytosol] + Protoheme [cytosol] + phosphate [cytosol]. Heme transport via ABC system (EC 3.6.3.41), no gene assigned.
- L-histidine [cytosol] <=> L-histidine [extracellular space]. Transport of L-Histidine by Y+ Transporter, encoded by 1154906.3.1165_16.peg.
- 4-Amino-5-hydroxymethyl-2-methylpyrimidine [extracellular space] + ATP [cytosol] + H2O [cytosol] => 4-Amino-5-hydroxymethyl-2-methylpyrimidine [cytosol] + ADP [cytosol] + H+ [cytosol] + phosphate [cytosol]. Hydroxymethylpyrimidine transport via ABC, encoded by 1154906.3.1594_28.peg.
- H+ [extracellular space] + Hesperetin 3,7-Diglucuronide [extracellular space] => H+ [cytosol] + Hesperetin 3,7-Diglucuronide [cytosol]. Glucuronate transport in via proton symport Hesperetin 3 7-Diglucuronide, no gene assigned.
- H+ [extracellular space] + Hesperetin 3-O-Glucuronide 7-Sulfate [extracellular space] => H+ [cytosol] + Hesperetin 3-O-Glucuronide 7-Sulfate [cytosol]. Glucuronate transport in via proton symport Hesperetin 3-O-Glucuronide 7-Sulfate, no gene assigned.
- Hesperetin 3-O-Sulfate [cytosol] => Hesperetin 3-O-Sulfate [extracellular space]. beta-glucuronidase reaction product export Hesperetin 3-O-Sulfate, no gene assigned.
- H+ [extracellular space] + Hesperetin 7-O-Glucuronide 3-Sulfate [extracellular space] => H+ [cytosol] + Hesperetin 7-O-Glucuronide 3-Sulfate [cytosol]. Glucuronate transport in via proton symport Hesperetin 7-O-Glucuronide 3-Sulfate, no gene assigned.
- Hesperetin 7-O-Sulfate [cytosol] => Hesperetin 7-O-Sulfate [extracellular space]. beta-glucuronidase reaction product export Hesperetin 7-O-Sulfate, no gene assigned.
- Hesperetin [cytosol] => Hesperetin [extracellular space]. beta-glucuronidase reaction product export Hesperetin, no gene assigned.
- H+ [extracellular space] + ibuprofen acyl glucuronide [extracellular space] => H+ [cytosol] + ibuprofen acyl glucuronide [cytosol]. Glucuronate transport in via proton symport ibuprofen acyl glucuronide, no gene assigned.
- ibuprofen-S [cytosol] => ibuprofen-S [extracellular space]. beta-glucuronidase reaction product export ibuprofen-S, no gene assigned.
- ATP [cytosol] + H2O [cytosol] + L-isoleucine [extracellular space] => ADP [cytosol] + H+ [cytosol] + L-isoleucine [cytosol] + phosphate [cytosol]. L-isoleucine transport via ABC system, encoded by 1154906.3.453_24.peg or 1154906.3.454_25.peg or 1154906.3.455_26.peg or 1154906.3.456_23.peg or 1154906.3.457_22.peg.
- L-isoleucine [extracellular space] <=> L-isoleucine [cytosol]. Transport of L-Isoleucine  via Diffusion, encoded by 1154906.3.97_29.peg.
- H+ [extracellular space] + L-isoleucine [extracellular space] => H+ [cytosol] + L-isoleucine [cytosol]. L isoleucine transport in via proton symport, encoded by SAG0315_RS120330 or SAG0315_RS117985.
- L-isoleucine [extracellular space] + Sodium [extracellular space] => L-isoleucine [cytosol] + Sodium [cytosol]. Transport of L-Isoleucine  via Sodium Symport, encoded by 1154906.3.508_27.peg.
- H+ [extracellular space] + Indomethacin Glucuronide [extracellular space] => H+ [cytosol] + Indomethacin Glucuronide [cytosol]. Glucuronate transport in via proton symport Indomethacin Glucuronide, no gene assigned.
- Indomethacin [cytosol] => Indomethacin [extracellular space]. beta-glucuronidase reaction product export Indomethacin, no gene assigned.
- H+ [extracellular space] + Indanyl Glucuronide M1 [extracellular space] => H+ [cytosol] + Indanyl Glucuronide M1 [cytosol]. Glucuronate transport in via proton symport Indanyl Glucuronide M1, no gene assigned.
- Indinavir [cytosol] => Indinavir [extracellular space]. beta-glucuronidase reaction product export Indinavir, no gene assigned.
- H+ [extracellular space] + Isosorbide 5-Mononitrate 2-Beta-D-Glucuronide [extracellular space] => H+ [cytosol] + Isosorbide 5-Mononitrate 2-Beta-D-Glucuronide [cytosol]. Glucuronate transport in via proton symport Isosorbide 5-Mononitrate 2-Beta-D-Glucuronide, no gene assigned.
- Isosorbide 5-Mononitrate [cytosol] => Isosorbide 5-Mononitrate [extracellular space]. beta-glucuronidase reaction product export Isosorbide 5-Mononitrate, no gene assigned.
- H+ [extracellular space] + Ketoprofen Glucuronide [extracellular space] => H+ [cytosol] + Ketoprofen Glucuronide [cytosol]. Glucuronate transport in via proton symport Ketoprofen Glucuronide, no gene assigned.
- Ketoprofen (2-(3-Benzoylphenyl)Propionic Acid) [cytosol] => Ketoprofen (2-(3-Benzoylphenyl)Propionic Acid) [extracellular space]. beta-glucuronidase reaction product export Ketoprofen (2-(3-Benzoylphenyl)Propionic Acid), no gene assigned.
- ATP [cytosol] + H2O [cytosol] + L-leucine [extracellular space] => ADP [cytosol] + H+ [cytosol] + L-leucine [cytosol] + phosphate [cytosol]. L-leucine transport via ABC system, encoded by 1154906.3.453_24.peg or 1154906.3.454_25.peg or 1154906.3.455_26.peg or 1154906.3.456_23.peg or 1154906.3.457_22.peg.
- H+ [extracellular space] + L-leucine [extracellular space] <=> H+ [cytosol] + L-leucine [cytosol]. L-leucine reversible transport via proton symport, encoded by SAG0315_RS120330 or SAG0315_RS117985.
- L-leucine [extracellular space] + Sodium [extracellular space] => L-leucine [cytosol] + Sodium [cytosol]. Transport of L-Leucine via Sodium Symport, encoded by 1154906.3.508_27.peg.
- Losartan-E3174/ losartan-M6 [cytosol] => Losartan-E3174/ losartan-M6 [extracellular space]. beta-glucuronidase reaction product export Losartan-E3174/ losartan-M6, no gene assigned.
- H+ [extracellular space] + Losartan-N1-glucuronide [extracellular space] => H+ [cytosol] + Losartan-N1-glucuronide [cytosol]. Glucuronate transport in via proton symport Losartan-N1-glucuronide, no gene assigned.
- H+ [extracellular space] + Losartan-M4 (glucuronide derivative) [extracellular space] => H+ [cytosol] + Losartan-M4 (glucuronide derivative) [cytosol]. Glucuronate transport in via proton symport Losartan-M4 (glucuronide derivative), no gene assigned.
- H+ [extracellular space] + Losartan-N2-glucuronide / Losartan-M7 [extracellular space] => H+ [cytosol] + Losartan-N2-glucuronide / Losartan-M7 [cytosol]. Glucuronate transport in via proton symport Losartan-N2-glucuronide / Losartan-M7, no gene assigned.
- Losartan [cytosol] => Losartan [extracellular space]. beta-glucuronidase reaction product export Losartan, no gene assigned.
- H+ [extracellular space] + L-lysine [extracellular space] <=> H+ [cytosol] + L-lysine [cytosol]. L-lysine reversible transport via proton symport, encoded by 1154906.3.259_25.peg.
- H+ [extracellular space] + L-lactate [extracellular space] <=> H+ [cytosol] + L-lactate [cytosol]. L-Lactate Reversible Transport via Proton Symport, no gene assigned.
- ATP [cytosol] + H2O [cytosol] + Maltohexaose [extracellular space] => ADP [cytosol] + H+ [cytosol] + Maltohexaose [cytosol] + phosphate [cytosol]. maltohexaose transport via ABC system, encoded by SAG0315_RS111695 or SAG0315_RS111700 or SAG0315_RS111690.
- ATP [cytosol] + H2O [cytosol] + maltotriose [extracellular space] => ADP [cytosol] + H+ [cytosol] + maltotriose [cytosol] + phosphate [cytosol]. Maltotriose transport via ABC system (EC 3.6.3), encoded by unknown gene and SAG0315_RS111695 and SAG0315_RS111690 and SAG0315_RS111700.
- ATP [cytosol] + H2O [cytosol] + Maltose [extracellular space] => ADP [cytosol] + H+ [cytosol] + Maltose [cytosol] + phosphate [cytosol]. maltose transport via ABC system (EC 3.6.3.19), encoded by (SAG0315_RS115100 and unknown genes or SAG0315_RS113560 or (SAG0315_RS111695 and SAG0315_RS111690 and SAG0315_RS111700).
- Maltose [extracellular space] + Phosphoenolpyruvate [cytosol] => Maltose 6-phosphate [cytosol] + Pyruvate [cytosol]. maltose transport via PEP:Pyr PTS, encoded by SAG0315_RS112680 and SAG0315_RS113395 and SAG0315_RS113395 and unknown gene.
- D-Mannose [extracellular space] + Phosphoenolpyruvate [cytosol] => D-Mannose 6-phosphate [cytosol] + Pyruvate [cytosol]. D-mannose transport via PEP:Pyr PTS, encoded by (SAG0315_RS119830 or SAG0315_RS113440) or (SAG0315_RS112680 and SAG0315_RS119825 and SAG0315_RS119820 and unknown gene and SAG0315_RS119820).
- H+ [extracellular space] + Midazolam-Glucuronide [extracellular space] => H+ [cytosol] + Midazolam-Glucuronide [cytosol]. Glucuronate transport in via proton symport Midazolam-glucuronide, no gene assigned.
- H+ [extracellular space] + Midazolam Glucuronide [extracellular space] => H+ [cytosol] + Midazolam Glucuronide [cytosol]. Glucuronate transport in via proton symport Midazolam Glucuronide, no gene assigned.
- Midazolam [cytosol] => Midazolam [extracellular space]. beta-glucuronidase reaction product export Midazolam, no gene assigned.
- ATP [cytosol] + H2O [cytosol] + L-methionyl-L-alanine [extracellular space] => ADP [cytosol] + H+ [cytosol] + L-methionyl-L-alanine [cytosol] + phosphate [cytosol]. L-methionyl-L-alanine transport via ABC system, encoded by SAG0315_RS119100 or (SAG0315_RS119110 or SAG0315_RS114670) or (SAG0315_RS114675 or SAG0315_RS119105) or (SAG0315_RS116640 or SAG0315_RS119120).
- ATP [cytosol] + H2O [cytosol] + D-Methionine [extracellular space] => ADP [cytosol] + H+ [cytosol] + D-Methionine [cytosol] + phosphate [cytosol]. D-methionine transport via ABC system, encoded by (SAG0315_RS116680 or SAG0315_RS112460 or SAG0315_RS117960) and unknown gene and (SAG0315_RS117975 or SAG0315_RS112455).
- ATP [cytosol] + H2O [cytosol] + L-Methionine Sulfoxide [extracellular space] => ADP [cytosol] + H+ [cytosol] + L-Methionine Sulfoxide [cytosol] + phosphate [cytosol]. L-methionine S-oxide transport via ABC system, encoded by (SAG0315_RS112455 or SAG0315_RS117975) and (SAG0315_RS112460 or SAG0315_RS116680 or SAG0315_RS117960) and unknown gene.
- ATP [cytosol] + H2O [cytosol] + L-methionine-R-sulfoxide [extracellular space] => ADP [cytosol] + H+ [cytosol] + L-methionine-R-sulfoxide [cytosol] + phosphate [cytosol]. L-methionine R-oxide transport via ABC system, encoded by (SAG0315_RS112460 or SAG0315_RS116680 or SAG0315_RS117960) and unknown gene and (SAG0315_RS112455 or SAG0315_RS117975).
- ATP [cytosol] + H2O [cytosol] + L-methionine [extracellular space] => ADP [cytosol] + H+ [cytosol] + L-methionine [cytosol] + phosphate [cytosol]. L-methionine transport via ABC system, encoded by 1154906.3.1654_25.peg or 1154906.3.1908_23.peg or 1154906.3.1926_23.peg or 1154906.3.504_28.peg or 1154906.3.506_26.peg.
- H+ [extracellular space] + Misonidazole Glucuronide [extracellular space] => H+ [cytosol] + Misonidazole Glucuronide [cytosol]. Glucuronate transport in via proton symport Misonidazole Glucuronide, no gene assigned.
- Misonidazole [cytosol] => Misonidazole [extracellular space]. beta-glucuronidase reaction product export Misonidazole, no gene assigned.
- Menaquinone 7 [extracellular space] => Menaquinone 7 [cytosol]. Menaquinone secretion (menaquinone 7), no gene assigned.
- D-Mannitol [extracellular space] + Phosphoenolpyruvate [cytosol] => D-Mannitol 1-phosphate [cytosol] + Pyruvate [cytosol]. mannitol transport via PEP:Pyr PTS, encoded by unknown gene and SAG0315_RS112680 and unknown genes.
- ATP [cytosol] + H2O [cytosol] + Mn2+ [extracellular space] => ADP [cytosol] + H+ [cytosol] + Mn2+ [cytosol] + phosphate [cytosol]. manganese transport via ABC system (EC 3.6.3.35), encoded by SAG0315_RS120425 and unknown gene and SAG0315_RS120430 and SAG0315_RS120420.
- H+ [extracellular space] + Mn2+ [extracellular space] => H+ [cytosol] + Mn2+ [cytosol]. manganese transport in via proton symport, encoded by SAG0315_RS112310.
- H+ [extracellular space] + Morphine 3-Glucuronide [extracellular space] => H+ [cytosol] + Morphine 3-Glucuronide [cytosol]. Glucuronate transport in via proton symport Morphine 3-Glucuronide, no gene assigned.
- H+ [extracellular space] + Morphine 6-Glucuronide [extracellular space] => H+ [cytosol] + Morphine 6-Glucuronide [cytosol]. Glucuronate transport in via proton symport Morphine 6-Glucuronide, no gene assigned.
- Morphine [cytosol] => Morphine [extracellular space]. beta-glucuronidase reaction product export Morphine, no gene assigned.
- H+ [extracellular space] + Metronidazole Beta-D-Glucuronide [extracellular space] => H+ [cytosol] + Metronidazole Beta-D-Glucuronide [cytosol]. Glucuronate transport in via proton symport Metronidazole Beta-D-Glucuronide, no gene assigned.
- Metronidazole [cytosol] => Metronidazole [extracellular space]. beta-glucuronidase reaction product export Metronidazole, no gene assigned.
- ATP [cytosol] + H2O [cytosol] + Nicotinate [extracellular space] => ADP [cytosol] + H+ [cytosol] + Nicotinate [cytosol] + phosphate [cytosol]. Nicotinic acid transport in via ABC transporter, encoded by 1154906.3.476.peg.
- H+ [extracellular space] + Sodium [cytosol] <=> H+ [cytosol] + Sodium [extracellular space]. Sodium Proton Antiporter (H:Na Is 1:1), encoded by (SAG0315_RS113695 or SAG0315_RS113230) or ((SAG0315_RS113695 or SAG0315_RS113230) and unknown gene).